# Alanine, aspartate and glutamate metabolism - Wolbachia endosymbiont of Delia radicum
KEGG pathway wej00250
Organism: Wolbachia endosymbiont of Delia radicum (Prokaryotes > Bacteria > Alphaproteobacteria > Wolbachia)
Derived from the reference map by orthology, which does not show that the pathway is active here.
Class: Metabolism > Amino acid metabolism

[Reactions]
- L-Glutamate <=> Ammonia + 2-Oxoglutarate. L-Glutamate + NAD+ + H2O <=> 2-Oxoglutarate + Ammonia + NADH + H+ (R00243, EC 1.4.1.2). Catalysed by glutamate dehydrogenase: L2227_02515.
- L-Glutamate => L-Glutamine. ATP + L-Glutamate + Ammonia <=> ADP + Orthophosphate + L-Glutamine (R00253, EC 6.3.1.2). Catalysed by glutamine synthetase: L2227_06955.
- L-Glutamine => Ammonia + L-Glutamate. L-Glutamine + H2O <=> L-Glutamate + Ammonia (R00256, EC 3.5.1.2, 6.3.5.5). Catalysed by carbamoyl-phosphate synthase large subunit: carB (L2227_04315); carbamoyl-phosphate synthase small subunit: carA (L2227_01505); phosphoribosylformylglycinamidine synthase subunit PurQ / glutaminase: L2227_05440.
- L-Glutamine => Carbamoyl phosphate. 2 ATP + L-Glutamine + HCO3- + H2O <=> 2 ADP + Orthophosphate + L-Glutamate + Carbamoyl phosphate (R00575, EC 6.3.5.5). Catalysed by carbamoyl-phosphate synthase large subunit: carB; carbamoyl-phosphate synthase small subunit: carA.
- L-Glutamine => D-Glucosamine 6-phosphate. L-Glutamine + D-Fructose 6-phosphate <=> L-Glutamate + D-Glucosamine 6-phosphate (R00768, EC 2.6.1.16). Catalysed by glutamine---fructose-6-phosphate transaminase (isomerizing): glmS (L2227_03035).
- L-Glutamine => 5-Phosphoribosylamine. 5-Phosphoribosylamine + Diphosphate + L-Glutamate <=> L-Glutamine + 5-Phospho-alpha-D-ribose 1-diphosphate + H2O (R01072, EC 2.4.2.14). Catalysed by amidophosphoribosyltransferase: purF (L2227_03310).
- (S)-1-Pyrroline-5-carboxylate <=> L-Glutamate. (S)-1-Pyrroline-5-carboxylate + NAD+ + 2 H2O <=> L-Glutamate + NADH + H+ (R00707, EC 1.2.1.88). Catalysed by RHH-type transcriptional regulator, proline utilization regulon repressor / proline dehydrogenase / delta 1-pyrroline-5-carboxylate dehydrogenase: putA (L2227_06085).
- (S)-1-Pyrroline-5-carboxylate <=> L-Glutamate. (S)-1-Pyrroline-5-carboxylate + NADP+ + 2 H2O <=> L-Glutamate + NADPH + H+ (R00708, EC 1.2.1.88). Catalysed by RHH-type transcriptional regulator, proline utilization regulon repressor / proline dehydrogenase / delta 1-pyrroline-5-carboxylate dehydrogenase: putA.
- L-Aspartate <=> Oxaloacetate. L-Aspartate + 2-Oxoglutarate <=> Oxaloacetate + L-Glutamate (R00355, EC 2.6.1.1). Catalysed by aspartate aminotransferase: L2227_05385.
- L-Aspartate => N6-(1,2-Dicarboxyethyl)-AMP. GTP + IMP + L-Aspartate <=> GDP + Orthophosphate + N6-(1,2-Dicarboxyethyl)-AMP (R01135, EC 6.3.4.4). Catalysed by adenylosuccinate synthase: L2227_01625.
- N6-(1,2-Dicarboxyethyl)-AMP => Fumarate. N6-(1,2-Dicarboxyethyl)-AMP <=> Fumarate + AMP (R01083, EC 4.3.2.2). Catalysed by adenylosuccinate lyase: purB (L2227_07405).
- L-Aspartate => N-Carbamoyl-L-aspartate. Carbamoyl phosphate + L-Aspartate <=> Orthophosphate + N-Carbamoyl-L-aspartate (R01397, EC 2.1.3.2). Catalysed by aspartate carbamoyltransferase catalytic subunit: L2227_05130.
